Path2Models BMID000000140459: Citrate cycle (TCA cycle)
Organism: Bifidobacterium longum (strain NCC 2705)
25 reactions and 15 genes.
The model assigns no subsystems; reactions are grouped by the KEGG pathway of their KEGG reaction, so a group may be only a fragment of its pathway. Arrows are two-way because the pipeline did not curate directions.

- H(+) + oxalatosuccinate(3-) <-> CO(2) + 2-oxoglutarate in the intracellular. oxalosuccinate carboxy-lyase (2-oxoglutarate-forming) (EC 1.1.1.41, 1.1.1.42, 4.1.1.-), encoded by BL1499. KEGG R00268.
- NAD(+) + isocitrate(3-) <-> NADH(2-) + CO(2) + 2-oxoglutarate in the intracellular. Isocitrate:NAD+ oxidoreductase (decarboxylating) (EC 1.1.1.286, 1.1.1.41), encoded by BL1499. KEGG R00709.
- 2 H(+) + CO(2) + 2 reduced ferredoxin + succinyl-CoA(5-) <-> CoA + 2 oxidized ferredoxin + 2-oxoglutarate in the intracellular. 2-oxoglutarate:ferredoxin oxidoreductase (decarboxylating) (EC 1.2.7.3), encoded by BL1074. KEGG R01197.
- 2 H(+) + 2-oxoglutarate + Thiamine diphosphate <-> CO(2) + 3-Carboxy-1-hydroxypropyl-ThPP in the intracellular. R00621 (EC 1.2.4.2), encoded by BL1074. KEGG R00621.
- [Dihydrolipoyllysine-residue succinyltransferase] S-succinyldihydrolipoyllysine + Thiamine diphosphate <-> 3-Carboxy-1-hydroxypropyl-ThPP + Enzyme N6-(lipoyl)lysine in the intracellular. R03316 (EC 1.2.4.2), encoded by BL1074. KEGG R03316.
- H(+) + NADH(2-) + Enzyme N6-(lipoyl)lysine <-> dihydrolipoylprotein + NAD(+) in the intracellular. enzyme N6-(dihydrolipoyl)lysine:NAD+ oxidoreductase (EC 1.8.1.4), encoded by BL1074. KEGG R07618.
- dihydrolipoylprotein + succinyl-CoA(5-) <-> CoA + [Dihydrolipoyllysine-residue succinyltransferase] S-succinyldihydrolipoyllysine in the intracellular. succinyl-CoA:enzyme N6-(dihydrolipoyl)lysine S-succinyltransferase (EC 2.3.1.61), encoded by BL1074. KEGG R02570.
- dihydrolipoylprotein + acetyl-CoA(4-) <-> CoA + [Dihydrolipoyllysine-residue acetyltransferase] S-acetyldihydrolipoyllysine in the intracellular. acetyl-CoA:enzyme N6-(dihydrolipoyl)lysine S-acetyltransferase (EC 2.3.1.12), encoded by BL1074. KEGG R02569.
- H(+) + [Dihydrolipoyllysine-residue acetyltransferase] S-acetyldihydrolipoyllysine + Thiamine diphosphate <-> 2-Hydroxyethyl-ThPP + Enzyme N6-(lipoyl)lysine in the intracellular. R03270 (EC 1.2.4.1), encoded by BL1074. KEGG R03270.
- H(+) + H(+) + pyruvate + Thiamine diphosphate <-> CO(2) + 2-Hydroxyethyl-ThPP in the intracellular. pyruvate:thiamin diphosphate acetaldehydetransferase (decarboxylating) (EC 1.2.4.1, 2.2.1.6, 4.1.1.1), encoded by BL0296 or BL0297 or BL1074. KEGG R00014.
- H(+) + CO(2) + reduced ferredoxin + acetyl-CoA(4-) <-> CoA + oxidized ferredoxin + pyruvate in the intracellular. pyruvate:ferredoxin 2-oxidoreductase (CoA-acetylating) (EC 1.2.7.-, 1.2.7.1), encoded by BL0951 or BL1074. KEGG R01196.
- CO(2) + ADP + phosphoenolpyruvate <-> ATP + oxaloacetate in the intracellular. ATP:oxaloacetate carboxy-lyase (transphosphorylating;phosphoenolpyruvate-forming) (EC 4.1.1.49), encoded by BL0604 or MetaCyc_GI1E_1277_MONOMER. KEGG R00341.
- H2O + acetyl-CoA(4-) + oxaloacetate <-> H(+) + CoA + citrate in the intracellular. acetyl-CoA:oxaloacetate C-acetyltransferase (thioester-hydrolysing) (EC 2.3.3.1, 2.3.3.3, 4.1.3.7), encoded by BL1733 or MetaCyc_GI1E_1718_MONOMER. KEGG R00351.
- H2O + cis-aconitate(3-) <-> citrate in the intracellular. citrate hydro-lyase (cis-aconitate-forming) (EC 4.2.1.3, 4.2.1.4), encoded by BL1397 or MetaCyc_GI1E_238_MONOMER. KEGG R01325.
- CoA + citrate + ATP <-> acetyl-CoA(4-) + oxaloacetate + ADP + phosphate in the intracellular. acetyl-CoA:oxaloacetate C-acetyltransferase [(pro-S)-carboxymethyl-forming, ADP-phosphorylating] (EC 2.3.3.8, 4.1.3.6), encoded by BL1733. KEGG R00352.
- H(+) + oxaloacetate + GTP <-> CO(2) + GDP(2-) + phosphoenolpyruvate in the intracellular. GTP:oxaloacetate carboxy-lyase (adding GTP;phosphoenolpyruvate-forming) (EC 4.1.1.32), encoded by BL0604 or MetaCyc_GI1E_1277_MONOMER. KEGG R00431.
- H(+) + CO(2) + phosphoenolpyruvate + IDP <-> ITP(3-) + oxaloacetate in the intracellular. ITP:oxaloacetate carboxy-lyase (adding ITP; phosphoenolpyruvate-forming) (EC 4.1.1.32, 4.1.1.49), encoded by BL0604. KEGG R00726.
- H(+) + phosphate + IDP + succinyl-CoA(5-) <-> CoA + succinate(2-) + ITP(3-) in the intracellular. Succinate:CoA ligase (IDP-forming) (EC 6.2.1.4), encoded by BL0732 or BL0733. KEGG R00727.
- ADP + phosphate + succinyl-CoA(5-) <-> CoA + succinate(2-) + ATP in the intracellular. Succinate:CoA ligase (ADP-forming) (EC 6.2.1.4, 6.2.1.5), encoded by BL0732 or BL0733. KEGG R00405.
- H(+) + CoA + succinate(2-) + GTP <-> GDP(2-) + phosphate + succinyl-CoA(5-) in the intracellular. Succinate:CoA ligase (GDP-forming) (EC 6.2.1.4), encoded by BL0732 or BL0733. KEGG R00432.
- succinate(2-) + Ubiquinone <-> Ubiquinol + fumarate(2-) in the intracellular. Succinate:ubiquinone oxidoreductase (EC 1.3.5.1), encoded by BL0938 or BL0939. KEGG R02164.
- H2O + fumarate(2-) <-> (S)-malate in the intracellular. (S)-malate hydro-lyase (fumarate-forming) (EC 4.2.1.2), no gene assigned. KEGG R01082.
- H(+) + NADH(2-) + oxaloacetate <-> NAD(+) + (S)-malate in the intracellular. (S)-malate:NAD+ oxidoreductase (EC 1.1.1.299, 1.1.1.37, 1.1.1.38), no gene assigned. KEGG R00342.
- H(+) + oxalatosuccinate(3-) + NADPH <-> NADP(+) + isocitrate(3-) in the intracellular. Isocitrate:NADP+ oxidoreductase (EC 1.1.1.42), encoded by BL1499. KEGG R01899.
- H2O + cis-aconitate(3-) <-> isocitrate(3-) in the intracellular. isocitrate hydro-lyase (cis-aconitate-forming) (EC 4.2.1.3), encoded by BL1397. KEGG R01900.